One subsystem of matlab_r5 (LabFisUFV/lista-GEM), a genome-scale metabolic model of Yarrowia lipolytica CLIB122: 36 reactions and 14 genes.

1. inositol-1,4,5-triphosphate 6-kinase, nucleus, EC 2.7.1.151
   1D-myo-inositol 1,4,5-trisphosphate + ATP + H+ -> 1D-myo-inositol 1,4,5,6-tetrakisphosphate + ADP  (nucleus)
   Genes: YALI0B11286g
   Note: Reaction included due to orthology with S. cerevisiae gene, added by getModelFromHomology

2. inositol-1,4,5,6- tetrakisphosphate 3-kinase, nucleus, EC 2.7.1.151
   1D-myo-inositol 1,4,5,6-tetrakisphosphate + ATP + H+ -> ADP + myo-inositol 1,3,4,5,6-pentakisphosphate  (nucleus)
   Genes: YALI0B11286g
   Note: Reaction included due to orthology with S. cerevisiae gene, added by getModelFromHomology

3. inositol-1,3,4,5,6-pentakisphosphate 2-kinase, EC 2.7.1.158
   ATP + H+ + myo-inositol 1,3,4,5,6-pentakisphosphate -> ADP + myo-inositol hexakisphosphate  (nucleus)
   Genes: YALI0E07161g
   Note: Reaction curated in iYali4.0

4. inositol-1,4,5-trisphosphate 3-kinase, nucleus, EC 2.7.1.151
   1D-myo-inositol 1,4,5-trisphosphate + ATP + H+ -> 1D-myo-inositol 1,3,4,5-tetrakisphosphate + ADP  (nucleus)
   Genes: YALI0B11286g
   Note: Reaction included due to orthology with S. cerevisiae gene, added by getModelFromHomology

5. inositol-1,3,4,5-triphosphate 6-kinase, nucleus, EC 2.7.1.151
   1D-myo-inositol 1,3,4,5-tetrakisphosphate + ATP + H+ -> ADP + myo-inositol 1,3,4,5,6-pentakisphosphate  (nucleus)
   Genes: YALI0B11286g
   Note: Reaction included due to orthology with S. cerevisiae gene, added by getModelFromHomology

6. inositolphosphotransferase, EC 4.6.1.13
   mannosylinositol phosphorylceramide A (C24) [Golgi] + 1-phosphatidyl-1D-myo-inositol [Golgi membrane] -> inositol phosphomannosylinositol phosphoceramide A (C24) [Golgi] + diglyceride [Golgi membrane]
   Genes: YALI0E16434g
   Note: Reaction included due to bidirectional BLAST with S. cerevisiae gene, collapsed lipid metabolism

7. inositolphosphotransferase, EC 4.6.1.13
   mannosylinositol phosphorylceramide A (C26) [Golgi] + 1-phosphatidyl-1D-myo-inositol [Golgi membrane] -> inositol phosphomannosylinositol phosphoceramide A (C26) [Golgi] + diglyceride [Golgi membrane]
   Genes: YALI0E16434g
   Note: Reaction included due to bidirectional BLAST with S. cerevisiae gene, collapsed lipid metabolism

8. inositolphosphotransferase, EC 4.6.1.13
   mannosylinositol phosphorylceramide B' (C24) [Golgi] + 1-phosphatidyl-1D-myo-inositol [Golgi membrane] -> inositol phosphomannosylinositol phosphoceramide B' (C24) [Golgi] + diglyceride [Golgi membrane]
   Genes: YALI0E16434g
   Note: Reaction included due to bidirectional BLAST with S. cerevisiae gene, collapsed lipid metabolism

9. inositolphosphotransferase, EC 4.6.1.13
   mannosylinositol phosphorylceramide B' (C26) [Golgi] + 1-phosphatidyl-1D-myo-inositol [Golgi membrane] -> inositol phosphomannosylinositol phosphoceramide B' (C26) [Golgi] + diglyceride [Golgi membrane]
   Genes: YALI0E16434g
   Note: Reaction included due to bidirectional BLAST with S. cerevisiae gene, collapsed lipid metabolism

10. inositolphosphotransferase, EC 4.6.1.13
   mannosylinositol phosphorylceramide B (C24) [Golgi] + 1-phosphatidyl-1D-myo-inositol [Golgi membrane] -> inositol phosphomannosylinositol phosphoceramide B (C24) [Golgi] + diglyceride [Golgi membrane]
   Genes: YALI0E16434g
   Note: Reaction included due to bidirectional BLAST with S. cerevisiae gene, collapsed lipid metabolism

11. inositolphosphotransferase, EC 4.6.1.13
   mannosylinositol phosphorylceramide B (C26) [Golgi] + 1-phosphatidyl-1D-myo-inositol [Golgi membrane] -> inositol phosphomannosylinositol phosphoceramide B (C26) [Golgi] + diglyceride [Golgi membrane]
   Genes: YALI0E16434g
   Note: Reaction included due to bidirectional BLAST with S. cerevisiae gene, collapsed lipid metabolism

12. inositolphosphotransferase, EC 4.6.1.13
   mannosylinositol phosphorylceramide C (C24) [Golgi] + 1-phosphatidyl-1D-myo-inositol [Golgi membrane] -> inositol phosphomannosylinositol phosphoceramide C (C24) [Golgi] + diglyceride [Golgi membrane]
   Genes: YALI0E16434g
   Note: Reaction included due to bidirectional BLAST with S. cerevisiae gene, collapsed lipid metabolism

13. inositolphosphotransferase, EC 4.6.1.13
   mannosylinositol phosphorylceramide C (C26) [Golgi] + 1-phosphatidyl-1D-myo-inositol [Golgi membrane] -> inositol phosphomannosylinositol phosphoceramide C (C26) [Golgi] + diglyceride [Golgi membrane]
   Genes: YALI0E16434g
   Note: Reaction included due to bidirectional BLAST with S. cerevisiae gene, collapsed lipid metabolism

14. inositolphosphotransferase, EC 4.6.1.13
   mannosylinositol phosphorylceramide D (C24) [Golgi] + 1-phosphatidyl-1D-myo-inositol [Golgi membrane] -> inositol phosphomannosylinositol phosphoceramide D (C24) [Golgi] + diglyceride [Golgi membrane]
   Genes: YALI0E16434g
   Note: Reaction included due to bidirectional BLAST with S. cerevisiae gene, collapsed lipid metabolism

15. inositolphosphotransferase, EC 4.6.1.13
   mannosylinositol phosphorylceramide D (C26) [Golgi] + 1-phosphatidyl-1D-myo-inositol [Golgi membrane] -> inositol phosphomannosylinositol phosphoceramide D (C26) [Golgi] + diglyceride [Golgi membrane]
   Genes: YALI0E16434g
   Note: Reaction included due to bidirectional BLAST with S. cerevisiae gene, collapsed lipid metabolism

16. IPC synthase, EC 4.6.1.13
   ceramide-2'-(C24) [Golgi] + 1-phosphatidyl-1D-myo-inositol [Golgi membrane] -> diglyceride [Golgi membrane] + inositol-P-ceramide B'-(C24) [Golgi]
   Genes: YALI0E16434g
   Note: Reaction included due to bidirectional BLAST with S. cerevisiae gene, collapsed lipid metabolism

17. IPC synthase, EC 4.6.1.13
   ceramide-2'-(C26) [Golgi] + 1-phosphatidyl-1D-myo-inositol [Golgi membrane] -> diglyceride [Golgi membrane] + inositol-P-ceramide B'-(C26) [Golgi]
   Genes: YALI0E16434g
   Note: Reaction included due to bidirectional BLAST with S. cerevisiae gene, collapsed lipid metabolism

18. IPC synthase, EC 4.6.1.13
   ceramide-3-(C24) [Golgi] + 1-phosphatidyl-1D-myo-inositol [Golgi membrane] -> diglyceride [Golgi membrane] + inositol-P-ceramide C-(C24) [Golgi]
   Genes: YALI0E16434g
   Note: Reaction included due to bidirectional BLAST with S. cerevisiae gene, collapsed lipid metabolism

19. IPC synthase, EC 4.6.1.13
   ceramide-3-(C26) [Golgi] + 1-phosphatidyl-1D-myo-inositol [Golgi membrane] -> diglyceride [Golgi membrane] + inositol-P-ceramide C-(C26) [Golgi]
   Genes: YALI0E16434g
   Note: Reaction included due to bidirectional BLAST with S. cerevisiae gene, collapsed lipid metabolism

20. IPC synthase, EC 4.6.1.13
   ceramide-1-(C24) [Golgi] + 1-phosphatidyl-1D-myo-inositol [Golgi membrane] -> diglyceride [Golgi membrane] + inositol-P-ceramide A-(C24) [Golgi]
   Genes: YALI0E16434g
   Note: Reaction included due to bidirectional BLAST with S. cerevisiae gene, collapsed lipid metabolism

21. IPC synthase, EC 4.6.1.13
   ceramide-1-(C26) [Golgi] + 1-phosphatidyl-1D-myo-inositol [Golgi membrane] -> diglyceride [Golgi membrane] + inositol-P-ceramide A-(C26) [Golgi]
   Genes: YALI0E16434g
   Note: Reaction included due to bidirectional BLAST with S. cerevisiae gene, collapsed lipid metabolism

22. IPC synthase, EC 4.6.1.13
   ceramide-2-(C24) [Golgi] + 1-phosphatidyl-1D-myo-inositol [Golgi membrane] -> diglyceride [Golgi membrane] + inositol-P-ceramide B-(C24) [Golgi]
   Genes: YALI0E16434g
   Note: Reaction included due to bidirectional BLAST with S. cerevisiae gene, collapsed lipid metabolism

23. IPC synthase, EC 4.6.1.13
   ceramide-2-(C26) [Golgi] + 1-phosphatidyl-1D-myo-inositol [Golgi membrane] -> diglyceride [Golgi membrane] + inositol-P-ceramide B-(C26) [Golgi]
   Genes: YALI0E16434g
   Note: Reaction included due to bidirectional BLAST with S. cerevisiae gene, collapsed lipid metabolism

24. IPC synthase, EC 4.6.1.13
   ceramide-4-(C24) [Golgi] + 1-phosphatidyl-1D-myo-inositol [Golgi membrane] -> diglyceride [Golgi membrane] + inositol-P-ceramide D-(C24) [Golgi]
   Genes: YALI0E16434g
   Note: Reaction included due to bidirectional BLAST with S. cerevisiae gene, collapsed lipid metabolism

25. IPC synthase, EC 4.6.1.13
   ceramide-4-(C26) [Golgi] + 1-phosphatidyl-1D-myo-inositol [Golgi membrane] -> diglyceride [Golgi membrane] + inositol-P-ceramide D-(C26) [Golgi]
   Genes: YALI0E16434g
   Note: Reaction included due to bidirectional BLAST with S. cerevisiae gene, collapsed lipid metabolism

26. myo-inositol-1-phosphate synthase, EC 5.5.1.4
   D-glucose 6-phosphate -> 1D-myo-inositol 1-phosphate  (cytoplasm)
   Genes: YALI0B04312g
   Note: Reaction included due to orthology and bidirectional BLAST with S. cerevisiae gene, added by getModelFromHomology

27. myo-inositol 1-phosphatase, EC 3.1.3.25
   1D-myo-inositol 1-phosphate + H2O -> myo-inositol + phosphate  (cytoplasm)
   Genes: YALI0D04378g
   Note: Reaction included due to orthology and bidirectional BLAST with S. cerevisiae gene, added by getModelFromHomology

28. phosphatidylinositol 4-kinase, EC 2.7.1.67
   ATP + 1-phosphatidyl-1D-myo-inositol -> H+ + ADP + 1-phosphatidyl-1D-myo-inositol 4-phosphate  (Golgi membrane)
   Genes: YALI0E15180g and YALI0B02376g
   Note: Reaction included due to bidirectional BLAST with S. cerevisiae gene, collapsed lipid metabolism

29. phosphatidylinositol 4-kinase, EC 2.7.1.67
   ATP + 1-phosphatidyl-1D-myo-inositol -> ADP + H+ + 1-phosphatidyl-1D-myo-inositol 4-phosphate  (nucleus)
   Genes: YALI0B02376g
   Note: Reaction included due to bidirectional BLAST with S. cerevisiae gene, collapsed lipid metabolism

30. phosphatidylinositol-4-phosphate 5-kinase
   ATP + 1-phosphatidyl-1D-myo-inositol 4-phosphate -> ADP + H+ + 1-phosphatidyl-1D-myo-inositol 4,5-bisphosphate  (nucleus)
   Genes: YALI0F23573g
   Note: Reaction included due to bidirectional BLAST with S. cerevisiae gene, collapsed lipid metabolism

31. phosphatidylinositol 3-kinase, EC 2.7.1.137
   ATP + 1-phosphatidyl-1D-myo-inositol -> H+ + ADP + 1-phosphatidyl-1D-myo-inositol 3-phosphate  (vacuolar membrane)
   Genes: YALI0F09559g or YALI0E33774g
   Note: Reaction included due to bidirectional BLAST with S. cerevisiae gene, collapsed lipid metabolism

32. 1-phosphatidylinositol-3-phosphate 5-kinase, EC 2.7.1.150
   ATP + 1-phosphatidyl-1D-myo-inositol 3-phosphate -> H+ + ADP + 1-phosphatidyl-1D-myo-inositol 3,5-bisphosphate  (vacuolar membrane)
   Genes: YALI0E29161g
   Note: Reaction included due to bidirectional BLAST with S. cerevisiae gene, collapsed lipid metabolism

33. triose-phosphate isomerase, EC 5.3.1.1
   dihydroxyacetone phosphate <-> glyceraldehyde 3-phosphate  (cytoplasm)
   Genes: YALI0F05214g
   Note: Reaction included due to orthology and bidirectional BLAST with S. cerevisiae gene, added by getModelFromHomology

34. phosphatidylinositol 4-kinase, EC 2.7.1.67
   ATP + 1-phosphatidyl-1D-myo-inositol -> H+ + ADP + 1-phosphatidyl-1D-myo-inositol 4-phosphate  (vacuolar membrane)
   Genes: YALI0A02453g
   Note: Reaction included due to bidirectional BLAST with S. cerevisiae gene, collapsed lipid metabolism

35. phosphatidylinositol 4-kinase, EC 2.7.1.67
   ATP + 1-phosphatidyl-1D-myo-inositol -> H+ + ADP + 1-phosphatidyl-1D-myo-inositol 4-phosphate  (cell envelope)
   Genes: YALI0E28153g or YALI0A02453g
   Note: Reaction included due to bidirectional BLAST with S. cerevisiae gene, collapsed lipid metabolism

36. phosphatidylinositol-4-phosphate 5-kinase
   ATP + 1-phosphatidyl-1D-myo-inositol 4-phosphate -> H+ + ADP + 1-phosphatidyl-1D-myo-inositol 4,5-bisphosphate  (cell envelope)
   Genes: YALI0F23573g
   Note: Reaction included due to bidirectional BLAST with S. cerevisiae gene, collapsed lipid metabolism

Genes: YALI0E29161g, YALI0E07161g, YALI0B11286g, YALI0E16434g, YALI0D04378g, YALI0B04312g, YALI0E15180g, YALI0B02376g, YALI0F23573g, YALI0F09559g, YALI0E33774g, YALI0F05214g, YALI0A02453g, YALI0E28153g

Subsystem: Inositol phosphate metabolism